Path2Models BMID000000140354: Streptomycin biosynthesis
Organism: Streptomyces cattleya (strain ATCC 35852 / DSM 46488 / JCM 4925 / NBRC 14057 / NRRL 8057)
16 reactions and 18 genes.
The model assigns no subsystems; reactions are grouped by the KEGG pathway of their KEGG reaction, so a group may be only a fragment of its pathway. Arrows are two-way because the pipeline did not curate directions.

reaction | equation | compartment | EC | gene rule | PMID
MNXR2720_i: ATP:D-glucose 6-phosphotransferase | H(+) + beta-D-glucose 6-phosphate(2-) + ADP <=> ATP + D-glucopyranose | intracellular | 2.7.1.1, 2.7.1.2 | SCAT_0810 or SCAT_1254 or SCAT_2456 or SCAT_4805 or SCAT_p1409 | -
MNXR60386_i: 1D-myo-inositol-3-phosphate lyase (isomerizing) | beta-D-glucose 6-phosphate(2-) <=> 1D-myo-inositol 3-phosphate(2-) | intracellular | 5.5.1.4 | SCAT_3138 | -
MNXR3546_i: 1D-myo-Inositol 3-phosphate phosphohydrolase | H2O + 1D-myo-inositol 3-phosphate(2-) <=> myo-inositol + phosphate | intracellular | 3.1.3.25 | SCAT_4630 or SCAT_p0854 or MetaCyc_GJCM_6724_MONOMER or MetaCyc_GJCM_4668_MONOMER | -
MNXR3109_i: myo-Inositol:NAD+ 2-oxidoreductase | H(+) + NADH(2-) + 2,4,6/3,5-pentahydroxycyclohexanone <=> myo-inositol + NAD(+) | intracellular | 1.1.1.18 | SCAT_4794 or SCAT_4795 | -
MNXR5009_i: dTDPglucose 4,6-hydro-lyase | H2O + dTDP-4-dehydro-6-deoxy-alpha-D-glucose <=> dTDP-alpha-D-glucose | intracellular | 4.2.1.46 | SCAT_2478 or SCAT_5138 or MetaCyc_GJCM_2491_MONOMER | -
MNXR14996_i: ATP:streptomycin 6-phosphotransferase | H(+) + streptomycin 6-phosphate(1+) + ADP <=> streptomycin(3+) + ATP | intracellular | 2.7.1.72 | MetaCyc_GJCM_6237_MONOMER or MetaCyc_GJCM_4525_MONOMER | -
MNXR14997_i: Streptomycin-6-phosphate phosphohydrolase | H2O + streptomycin 6-phosphate(1+) <=> streptomycin(3+) + phosphate | intracellular | 3.1.3.39 | MetaCyc_GJCM_5758_MONOMER | -
MNXR18443_i: ATP:1D-1-guanidino-3-amino-1,3-dideoxy-scyllo-inositol 6-phosphotransferase | H(+) + 1D-3-amino-1-guanidino-1,3-dideoxy-scyllo-inositol 6-phosphate + ADP <=> ATP + 1D-3-ammmonio-1-guanidiniumyl-1,3-dideoxy-scyllo-inositol(2+) | intracellular | 2.7.1.- | - | -
MNXR8239_i: 1D-1-Guanidino-3-amino-1,3-dideoxy-scyllo-inositol:pyruvate aminotransferase | pyruvate + 1D-3-ammmonio-1-guanidiniumyl-1,3-dideoxy-scyllo-inositol(2+) <=> L-alanine zwitterion + 1D-1-guanidiniumyl-1-deoxy-3-dehydro-scyllo-inositol(1+) | intracellular | 2.6.1.56 | - | -
MNXR18442_i: R08843 | 2 H(+) + 1D-1-guanidiniumyl-1-deoxy-3-dehydro-scyllo-inositol(1+) <=> 1-guanidiniumyl-1-deoxy-scyllo-inositol(1+) | intracellular | - | - | -
MNXR6294_i: 1-Guanidino-1-deoxy-scyllo-inositol-4-phosphate 4-phosphohydrolase | H2O + 1-guanidino-1-deoxy-scyllo-inositol 4-phosphate(1-) <=> 1-guanidiniumyl-1-deoxy-scyllo-inositol(1+) + phosphate | intracellular | 3.1.3.40 | - | -
MNXR16166_i: R05516 | dTDP-6-deoxy-beta-L-mannose <=> dTDP-L-dihydrostreptose(2-) | intracellular | - | - | -
MNXR57014_i: dTDP-L-dihydrostreptose:streptidine-6-phosphate dihydrostreptosyltransferase | H(+) + dTDP + O-(1->4)-alpha-L-dihydrostreptosylstreptidine 6-phosphate zwitterion <=> streptidine 6-phosphate + dTDP-L-dihydrostreptose(2-) | intracellular | 2.4.2.27 | - | -
MNXR16189_i: R05547 | 1D-3-amino-1-guanidino-1,3-dideoxy-scyllo-inositol 6-phosphate + L-argininium(1+) <=> L-ornithinium(1+) + streptidine 6-phosphate | intracellular | - | - | -
MNXR7733_i: L-Arginine:1-amino-1-deoxy-scyllo-inositol-4-phosphate amindinotransferase | L-ornithinium(1+) + 1-guanidino-1-deoxy-scyllo-inositol 4-phosphate(1-) <=> 1-ammonio-1-deoxy-scyllo-inositol 4-phosphate(1-) + L-argininium(1+) | intracellular | 2.1.4.2 | - | -
MNXR8045_i: ATP:1-amino-1-deoxy-scyllo-inositol 4-phosphotransferase | H(+) + 1-ammonio-1-deoxy-scyllo-inositol 4-phosphate(1-) + ADP <=> 1-ammonio-1-deoxy-scyllo-inositol + ATP | intracellular | 2.7.1.65 | - | -

Genes: SCAT_0810, SCAT_1254, SCAT_2456, SCAT_4805, SCAT_p1409, SCAT_4630, SCAT_p0854, MetaCyc_GJCM_6724_MONOMER, MetaCyc_GJCM_4668_MONOMER, SCAT_3138, SCAT_2478, SCAT_5138, MetaCyc_GJCM_2491_MONOMER, SCAT_4794, SCAT_4795, MetaCyc_GJCM_6237_MONOMER, MetaCyc_GJCM_4525_MONOMER, MetaCyc_GJCM_5758_MONOMER